AGORA2 Cronobacter sakazakii 701: Glutamate metabolism
Organism: Cronobacter sakazakii 701
10 reactions and 15 genes.

1. D-Glutamate hydro-lyase (cyclizing) (GLUHL)
   D-Glutamate ⇌ 5-Oxo-D-proline + Water  (cytosol)
   Genes: BN129_RS10995

2. glutamate racemase (GLUR), EC 5.1.1.3
   D-Glutamate ⇌ L-glutamate  (cytosol)
   Genes: (BN129_RS22265 or WP_004386931.1) or (BN129_RS22490 or WP_004388421.1)

3. 4-aminobutyrate transaminase (ABTAr), EC 2.6.1.19
   4-Aminobutanoate + 2-Oxoglutarate ⇌ L-glutamate + Succinic semialdehyde  (cytosol)
   Genes: BN129_RS19435 or BN129_RS19445

4. L-Alanine Transaminase (ALATA_L), EC 2.6.1.2
   2-Oxoglutarate + L-alanine ⇌ L-glutamate + Pyruvate  (cytosol)

5. ATP:L-glutamate 1-phosphotransferase (G1PT)
   ATP + L-glutamate + proton ⇌ ADP + L-Glutamyl 1-phosphate  (cytosol)
   Genes: BN129_RS07475 or pgk

6. Glutamine Synthetase (GLNS), EC 6.3.1.2
   ATP + L-glutamate + Ammonium → ADP + L-glutamine + proton + hydrogenphosphate  (cytosol)
   Genes: WP_044594847.1 or BN129_RS20485

7. glutaminase (GLUN), EC 1.4.1.13, 1.4.7.1, 3.5.1.2, 3.5.1.38, 4.3.3.6, 6.3.4.2, 6.3.5.2, 6.3.5.4, 6.3.5.5
   L-glutamine + Water → L-glutamate + Ammonium  (cytosol)
   Genes: BN129_RS06580 or WP_007848693.1

8. Glutamate Decarboxylase (GLUDC), EC 4.1.1.15
   L-glutamate + proton → 4-Aminobutanoate + Carbon dioxide  (cytosol)
   Genes: speA

9. L-Glutamate:NADP+ oxidoreductase (transaminating) (GLUOX), EC 1.4.1.13
   2 L-glutamate + Nicotinamide adenine dinucleotide phosphate ⇌ 2-Oxoglutarate + L-glutamine + proton + Nicotinamide adenine dinucleotide phosphate - reduced  (cytosol)
   Genes: BN129_RS23155 and unknown gene

10. 1-pyrroline-5-carboxylate dehydrogenase (P5CD), EC 1.5.1.12
   1-Pyrroline-5-carboxylate + 2 Water + Nicotinamide adenine dinucleotide → L-glutamate + proton + Nicotinamide adenine dinucleotide - reduced  (cytosol)

Genes: BN129_RS19435, BN129_RS19445, BN129_RS07475, pgk, WP_044594847.1, BN129_RS20485, speA, BN129_RS10995, BN129_RS06580, WP_007848693.1, BN129_RS23155, BN129_RS22265, WP_004386931.1, BN129_RS22490, WP_004388421.1